Lysine biosynthesis in Leifsonia xyli subsp. xyli str. CTCB07
Subsystem of Leifsonia xyli subsp. xyli str. CTCB07 (ModelSEED/ProjectNotebooks), a genome-scale metabolic model of Leifsonia xyli subsp. xyli str. CTCB07. It holds 9 reactions and 8 genes.
The model file names no subsystems; reactions are grouped by the subsystem or pathway that their identifiers have in BiGG, VMH, KEGG or MetaCyc, so a group may be only a fragment of its pathway.

reaction | equation | compartment | EC | gene rule | PMID
rxn03012 | L-2-Amino-6-oxopimelate → tetrahydrodipicolinate + H2O + H+ | cytosol | 3.5.99.- | none (spontaneous) | -
rxn02929: 2,3,4,5-Tetrahydrodipicolinate:NADP+ oxidoreductase | NADP + tetrahydrodipicolinate ⇌ NADPH + Dihydrodipicolinate + H+ | cytosol | 1.3.1.26 | peg_668 | -
rxn03031: Succinyl-CoA:2,3,4,5-tetrahydropyridine-2,6-dicarboxylate | tetrahydrodipicolinate + H2O + Succinyl-CoA ⇌ CoA + N-Succinyl-L-2-amino-6-oxopimelate | cytosol | 2.3.1.117 | peg_269 | -
rxn03087: N-Succinyl-L-2,6-diaminoheptanedioate:2-ocoglytarate | 2-Oxoglutarate + N-Succinyl-L-2,6-diaminopimelate ⇌ L-Glutamate + N-Succinyl-L-2-amino-6-oxopimelate | cytosol | 2.6.1.17 | peg_674 | -
rxn01973: N-Succinyl-LL-2,6-diaminoheptanedioate amidohydrolase | H2O + N-Succinyl-L-2,6-diaminopimelate ⇌ Succinate + LL-2,6-Diaminopimelate | cytosol | 3.5.1.18 | peg_270 | -
rxn01974: LL-2,6-Diaminoheptanedioate 2-epimerase | LL-2,6-Diaminopimelate ⇌ meso-2,6-Diaminopimelate | cytosol | 5.1.1.7 | peg_629 | -
rxn00313: meso-2,6-Diaminoheptanedioate carboxy-lyase | H+ + meso-2,6-Diaminopimelate → CO2 + L-Lysine | cytosol | 4.1.1.20 | peg_94 | -
rxn02011: UDP-N-acetylmuramoyl-L-alanyl-D-glutamate:meso-2,6- | UDP-N-acetylmuramoyl-L-alanyl-D-glutamate + meso-2,6-Diaminopimelate + ATP → Phosphate + UDP-N-acetylmuramoyl-L-alanyl-D-gamma-glutamyl-meso-2-6-diaminopimelate + H+ + ADP | cytosol | 6.3.2.13 | peg_519 | -
rxn03164: UDP-N-acetylmuramoyl-L-alanyl-D-glutamyl-meso-2,6- | Ala-Ala + UDP-N-acetylmuramoyl-L-alanyl-D-gamma-glutamyl-meso-2-6-diaminopimelate + ATP → Phosphate + H+ + UDP-N-acetylmuramoyl-L-alanyl-D-glutamyl-6-carboxy-L-lysyl-D-alanyl- D-alanine + ADP | cytosol | 6.3.2.10, 6.3.2.15 | peg_518 | -

Genes: peg_94, peg_668, peg_269, peg_674, peg_270, peg_629, peg_518, peg_519